Transport in Aquifex aeolicus VF5
Subsystem of Aquifex aeolicus VF5 (ModelSEED/ProjectNotebooks), a genome-scale metabolic model of Aquifex aeolicus VF5. It holds 59 reactions and 50 genes.
The model file names no subsystems; reactions are grouped by the subsystem or pathway that their identifiers have in BiGG, VMH, KEGG or MetaCyc, so a group may be only a fragment of its pathway.

reaction | equation | compartment | EC | gene rule | PMID
Cobalt-ABC transport | ATP [cytosol] + Co2+ [extracellular space] + H2O [cytosol] => ADP [cytosol] + Co2+ [cytosol] + Phosphate [cytosol] + H+ [cytosol] | several | - | GAP | -
Thiamin-ABC transport | ATP [cytosol] + Thiamin [extracellular space] + H2O [cytosol] => ADP [cytosol] + Phosphate [cytosol] + Thiamin [cytosol] + H+ [cytosol] | several | 7.6.2.p | GAP | -
Spermidine-ABC transport | Spermidine [extracellular space] + ATP [cytosol] + H2O [cytosol] => ADP [cytosol] + Spermidine [cytosol] + Phosphate [cytosol] + H+ [cytosol] | several | 3.6.3.31 | GAP | -
potassium transport out via proton antiport | K+ [cytosol] + H+ [extracellular space] <=> K+ [extracellular space] + H+ [cytosol] | several | 2.A.37.-.- | peg_1054 and peg_1053 | -
Orthophosphate-ABC transport | Phosphate [extracellular space] + ATP [cytosol] + H2O [cytosol] <=> ADP [cytosol] + 2 Phosphate [cytosol] + H+ [cytosol] | several | 3.6.3.27, 3.A.1.7.-, 7.3.2.1 | peg_1400 and peg_1399 and peg_732 | -
Manganese-ABC transport | Mn2+ [extracellular space] + ATP [cytosol] + H2O [cytosol] => ADP [cytosol] + Phosphate [cytosol] + Mn2+ [cytosol] + H+ [cytosol] | several | 3.6.3.35, 3.A.1.15.-, 7.2.2.c | GAP | -
formate dehydrogenase (quinone-8: 2 protons) | Ubiquinone-8 [cytosol] + Formate [cytosol] + 3 H+ [cytosol] => Ubiquinol-8 [cytosol] + CO2 [cytosol] + 2 H+ [extracellular space] | several | 1.2.2.1 | peg_724 and peg_726 | -
cytochrome oxidase bo3 (ubiquinol-8: 2.5 protons) | Ubiquinol-8 [cytosol] + 0.5 O2 [cytosol] + 2.5 H+ [cytosol] => Ubiquinone-8 [cytosol] + 2.5 H+ [extracellular space] + H2O [cytosol] | several | - | peg_174 or peg_949 or peg_950 | -
hydrogenase (ubiquinone-8: 2 protons) | Ubiquinone-8 [cytosol] + H2 [cytosol] + 2 H+ [cytosol] => Ubiquinol-8 [cytosol] + 2 H+ [extracellular space] | several | 1.18.99.1 | peg_563 or peg_470 or peg_471 or peg_949 or peg_469 | -
Hydrogenase (Demethylmenaquinone-8: 2 protons) | 2-Demethylmenaquinone 8 [cytosol] + H2 [cytosol] + 2 H+ [cytosol] => 2-Demethylmenaquinol 8 [cytosol] + 2 H+ [extracellular space] | several | 1.18.99.1 | peg_563 | -
Lead (Pb+2) ABC transporter | Pb [cytosol] + ATP [cytosol] + H2O [cytosol] => ADP [cytosol] + Phosphate [cytosol] + Pb [extracellular space] + H+ [cytosol] | several | - | peg_782 | -
Mercury (Hg+2) ABC transporter | Hg2+ [cytosol] + ATP [cytosol] + H2O [cytosol] => ADP [cytosol] + Hg2+ [extracellular space] + Phosphate [cytosol] + H+ [cytosol] | several | - | peg_782 | -
NADH dehydrogenase (ubiquinone-8 & 3.5 protons) | NADH [cytosol] + Ubiquinone-8 [cytosol] + 4.5 H+ [cytosol] <=> NAD [cytosol] + Ubiquinol-8 [cytosol] + 3.5 H+ [extracellular space] | several | 1.6.5.3 | peg_970 and peg_971 and peg_969 and peg_965 and peg_416 and peg_966 and peg_417 and peg_967 and peg_968 and peg_323 and peg_963 and peg_964 | -
Fe3+-ABC transport | ATP [cytosol] + fe3 [extracellular space] + H2O [cytosol] => ADP [cytosol] + Phosphate [cytosol] + fe3 [cytosol] + H+ [cytosol] | several | 3.6.3.30, 7.2.2.e | UNIVERSAL | -
magnesium transport via ABC system | ATP [cytosol] + Mg [extracellular space] + H2O [cytosol] => ADP [cytosol] + Phosphate [cytosol] + Mg [cytosol] + H+ [cytosol] | several | 3.6.3.2, 7.2.2.m | UNIVERSAL | -
nitrite transport in via proton symport | Nitrite [extracellular space] + H+ [extracellular space] <=> Nitrite [cytosol] + H+ [cytosol] | several | - | peg_164 | -
Nitrate reductase (Menaquinol-8) | Nitrate [cytosol] + Menaquinol 8 [cytosol] + 2 H+ [cytosol] <=> Menaquinone 8 [cytosol] + Nitrite [cytosol] + 2 H+ [extracellular space] + H2O [cytosol] | several | - | peg_165 or peg_158 | -
Nitrate reductase (Ubiquinol-8) | Nitrate [cytosol] + Ubiquinol-8 [cytosol] + 2 H+ [cytosol] <=> Ubiquinone-8 [cytosol] + Nitrite [cytosol] + 2 H+ [extracellular space] + H2O [cytosol] | several | 1.7.99.4 | peg_165 | -
Hydrogenase (menaquinone8: 2 protons) | Menaquinone 8 [cytosol] + H2 [cytosol] + 2 H+ [cytosol] => Menaquinol 8 [cytosol] + 2 H+ [extracellular space] | several | 1.18.99.1 | peg_563 | -
cytochrome oxidase bd (menaquinol-8: 2 protons) | Menaquinol 8 [cytosol] + 0.5 O2 [cytosol] + 2 H+ [cytosol] => Menaquinone 8 [cytosol] + 2 H+ [extracellular space] + H2O [cytosol] | several | - | peg_34 or peg_35 or peg_174 or peg_949 or peg_950 | -
nitrate transport in via proton symport | Nitrate [extracellular space] + H+ [extracellular space] <=> Nitrate [cytosol] + H+ [cytosol] | several | - | peg_164 | -
Potassium uptake | K+ [extracellular space] <=> K+ [cytosol] | several | 1.A.1.-.- | peg_706 or peg_570 | -
Ammonia transport via diffusion | NH3 [extracellular space] <=> NH3 [cytosol] | several | - | peg_90 | -
CO2 transport via diffusion | CO2 [extracellular space] <=> CO2 [cytosol] | several | - | none (spontaneous) | -
O2 transport via diffusion | O2 [extracellular space] <=> O2 [cytosol] | several | - | none (spontaneous) | -
Urea transport via facilitate diffusion | Urea [extracellular space] <=> Urea [cytosol] | several | - | none (spontaneous) | -
sulfate transport in via proton symport | Sulfate [extracellular space] + H+ [extracellular space] <=> Sulfate [cytosol] + H+ [cytosol] | several | 2.A.53.-.- | UNIVERSAL | -
GLUt4i | Na+ [extracellular space] + L-Glutamate [extracellular space] <=> L-Glutamate [cytosol] + Na+ [cytosol] | several | - | peg_928 | -
GLUt2 | L-Glutamate [extracellular space] + H+ [extracellular space] <=> L-Glutamate [cytosol] + H+ [cytosol] | several | - | peg_928 | -
chlorideion transport out via diffusion | Cl- [extracellular space] <=> Cl- [cytosol] | several | - | peg_324 | -
Gly-Phe ABC transporters | Gly-Phe [extracellular space] + ATP [cytosol] + H2O [cytosol] => ADP [cytosol] + Phosphate [cytosol] + Gly-Phe [cytosol] | several | 3.A.1.5.- | peg_352 or peg_1058 or peg_1009 | -
Gly-Try ABC transporters | Gly-Tyr [extracellular space] + ATP [cytosol] + H2O [cytosol] => ADP [cytosol] + Gly-Tyr [cytosol] + Phosphate [cytosol] | several | 3.A.1.5.- | peg_352 or peg_1058 or peg_1009 | -
Gly-Cys ABC transporters | ATP [cytosol] + H2O [cytosol] + Gly-Cys [extracellular space] => ADP [cytosol] + Gly-Cys [cytosol] + Phosphate [cytosol] | several | 3.A.1.5.- | peg_352 or peg_1058 or peg_1009 | -
Gly-Leu ABC transporters | Gly-Leu [extracellular space] + ATP [cytosol] + H2O [cytosol] => ADP [cytosol] + Phosphate [cytosol] + Gly-Leu [cytosol] | several | 3.A.1.5.- | peg_352 or peg_1058 or peg_1009 | -
calcium transport via ABC system | Ca2+ [extracellular space] + ATP [cytosol] + H2O [cytosol] => ADP [cytosol] + Ca2+ [cytosol] + Phosphate [cytosol] + H+ [cytosol] | several | 3.6.3.- | GAP | -
cytochrome-c oxidase (H+/e- = 2) | 2 Cytochrome c2+ [cytosol] + 0.5 O2 [cytosol] + 6 H+ [cytosol] <=> 2 Cytochrome c3+ [cytosol] + 4 H+ [extracellular space] + H2O [cytosol] | several | 1.9.3.1 | peg_1519 and peg_1520 and peg_1516 | -
H2Ot5 | H2O [cytosol] => H2O [extracellular space] | several | - | none (spontaneous) | -
iron (II) transport via ABC system | Fe2+ [extracellular space] + ATP [cytosol] + H2O [cytosol] => ADP [cytosol] + Fe2+ [cytosol] + Phosphate [cytosol] + H+ [cytosol] | several | - | peg_875 | -
cadmium transport out via ABC system | ATP [cytosol] + Cd2+ [cytosol] + H2O [cytosol] => ADP [cytosol] + Cd2+ [extracellular space] + Phosphate [cytosol] + H+ [cytosol] | several | 3.6.3.3, 3.6.3.46, 3.A.3.-.- | peg_782 | -
cadminum transport out via antiport | K+ [extracellular space] + Cd2+ [cytosol] + H+ [extracellular space] <=> K+ [cytosol] + Cd2+ [extracellular space] + H+ [cytosol] | several | - | peg_746 | -
Dipeptide transport via ABC system (ala-gln) | ATP [cytosol] + H2O [cytosol] + Ala-Gln [extracellular space] => ADP [cytosol] + Phosphate [cytosol] + Ala-Gln [cytosol] + H+ [cytosol] | several | 3.6.3.23, 3.A.1.5.- | peg_352 or peg_1058 or peg_1009 | -
Dipeptide transport via ABC system (ala-glu) | ala-L-glu-L [extracellular space] + ATP [cytosol] + H2O [cytosol] => ADP [cytosol] + ala-L-glu-L [cytosol] + Phosphate [cytosol] + H+ [cytosol] | several | 3.A.1.5.- | peg_352 or peg_1058 or peg_1009 | -
Dipeptide transport via ABC system (ala-gly) | ATP [cytosol] + L-alanylglycine [extracellular space] + H2O [cytosol] => L-alanylglycine [cytosol] + ADP [cytosol] + Phosphate [cytosol] + H+ [cytosol] | several | 3.6.3.23, 3.A.1.5.- | peg_352 or peg_1058 or peg_1009 | -
Dipeptide transport via ABC system (ala-his) | ATP [cytosol] + Ala-His [extracellular space] + H2O [cytosol] => ADP [cytosol] + Ala-His [cytosol] + Phosphate [cytosol] + H+ [cytosol] | several | 3.6.3.23, 3.A.1.5.- | peg_352 or peg_1058 or peg_1009 | -
Dipeptide transport via ABC system (ala-leu) | ATP [cytosol] + Ala-Leu [extracellular space] + H2O [cytosol] => ADP [cytosol] + Phosphate [cytosol] + Ala-Leu [cytosol] + H+ [cytosol] | several | 3.6.3.23, 3.A.1.5.- | peg_352 or peg_1058 or peg_1009 | -
Dipeptide transport via ABC system (ala-thr) | ala-L-Thr-L [extracellular space] + ATP [cytosol] + H2O [cytosol] => ala-L-Thr-L [cytosol] + ADP [cytosol] + Phosphate [cytosol] + H+ [cytosol] | several | 3.A.1.5.- | peg_352 or peg_1058 or peg_1009 | -
Dipeptide transport via ABC system (gly-asn) | ATP [cytosol] + gly-asn-L [extracellular space] + H2O [cytosol] => ADP [cytosol] + gly-asn-L [cytosol] + Phosphate [cytosol] + H+ [cytosol] | several | 3.A.1.5.- | peg_352 or peg_1058 or peg_1009 | -
Dipeptide transport via ABC system (gly-gln) | Gly-Gln [extracellular space] + ATP [cytosol] + H2O [cytosol] => ADP [cytosol] + Gly-Gln [cytosol] + Phosphate [cytosol] + H+ [cytosol] | several | 3.6.3.23, 3.A.1.5.- | peg_352 or peg_1058 or peg_1009 | -
Dipeptide transport via ABC system (gly-asp) | ATP [cytosol] + gly-asp-L [extracellular space] + H2O [cytosol] => ADP [cytosol] + gly-asp-L [cytosol] + Phosphate [cytosol] + H+ [cytosol] | several | 3.6.3.23 | peg_352 or peg_1058 or peg_1009 | -
Dipeptide transport via ABC system (gly-pro-L) | gly-pro-L [extracellular space] + ATP [cytosol] + H2O [cytosol] => ADP [cytosol] + gly-pro-L [cytosol] + Phosphate [cytosol] + H+ [cytosol] | several | 3.A.1.5.- | peg_352 or peg_1058 or peg_1009 | -
Dipeptide transport via ABC system (cgly) | Cys-Gly [extracellular space] + ATP [cytosol] + H2O [cytosol] => Cys-Gly [cytosol] + ADP [cytosol] + Phosphate [cytosol] + H+ [cytosol] | several | 3.6.3.23, 3.A.1.5.- | peg_352 or peg_1058 or peg_1009 | -
Dipeptide transport via ABC system (ala-asp) | ala-L-asp-L [extracellular space] + ATP [cytosol] + H2O [cytosol] => ADP [cytosol] + ala-L-asp-L [cytosol] + Phosphate [cytosol] + H+ [cytosol] | several | 3.6.3.23, 3.A.1.5.- | peg_352 or peg_1058 or peg_1009 | -
Dipeptide transport via ABC system (gly-glu) | ATP [cytosol] + gly-glu-L [extracellular space] + H2O [cytosol] => ADP [cytosol] + Phosphate [cytosol] + gly-glu-L [cytosol] + H+ [cytosol] | several | - | peg_352 or peg_1058 or peg_1009 | -
Dipeptide transport via ABC system (gly-met) | Gly-Met [extracellular space] + ATP [cytosol] + H2O [cytosol] => ADP [cytosol] + Gly-Met [cytosol] + Phosphate [cytosol] + H+ [cytosol] | several | 3.6.3.23, 3.A.1.5.- | peg_352 or peg_1058 or peg_1009 | -
Dipeptide transport via ABC system (met-ala) | ATP [cytosol] + met-L-ala-L [extracellular space] + H2O [cytosol] => ADP [cytosol] + met-L-ala-L [cytosol] + Phosphate [cytosol] + H+ [cytosol] | several | 3.A.1.5.- | peg_352 or peg_1058 or peg_1009 | -
Zinc-ABC transport | ATP [cytosol] + Zn2+ [extracellular space] + H2O [cytosol] => ADP [cytosol] + Phosphate [cytosol] + Zn2+ [cytosol] + H+ [cytosol] | several | 3.A.1.15.-, 7.2.2.s | peg_1501 or peg_1500 or peg_447 | -
ZN2t4 | K+ [extracellular space] + Zn2+ [cytosol] + H+ [extracellular space] <=> K+ [cytosol] + Zn2+ [extracellular space] + H+ [cytosol] | several | - | peg_746 | -
Copper transport via ABC system | ATP [cytosol] + Cu2+ [extracellular space] + H2O [cytosol] => ADP [cytosol] + Phosphate [cytosol] + Cu2+ [cytosol] + H+ [cytosol] | several | - | peg_782 | -
Copper export via ATPase | ATP [cytosol] + Cu2+ [cytosol] + H2O [cytosol] => ADP [cytosol] + Cu2+ [extracellular space] + Phosphate [cytosol] + H+ [cytosol] | several | 3.6.3.-, 3.6.3.4, 3.A.3.-.- | peg_782 | -

Genes: GAP, peg_1054, peg_1053, peg_1400, peg_1399, peg_732, peg_1501, peg_1500, peg_447, peg_724, peg_726, peg_174, peg_949, peg_950, peg_563, peg_470, peg_471, peg_469, peg_782, peg_970, peg_971, peg_969, peg_965, peg_416, peg_966, peg_417, peg_967, peg_968, peg_323, peg_963, peg_964, peg_165, peg_158, UNIVERSAL, peg_164, peg_706, peg_570, peg_90, peg_34, peg_35, peg_928, peg_324, peg_352, peg_1058, peg_1009, peg_1519, peg_1520, peg_1516, peg_875, peg_746